Pathway: Biosynthesis of secondary metabolites - Actinospongiicola halichondriae (part 1 of 2)
KEGG pathway ahai01110
Organism: Actinospongiicola halichondriae (Prokaryotes > Bacteria > Actinomycetota > Actinospongiicola)
Genes are placed on KEGG's reference pathway by orthology. The organism may not use every step.
Only part of this genome's gene assignments is listed here.
Class: Pathway map

Valine/isoleucine biosynthesis, pyruvate => valine / 2-oxobutanoate => isoleucine (module M00019, complete in this genome):
(1) Pyruvate <=> (S)-2-Acetolactate. (S)-2-Acetolactate + CO2 <=> 2 Pyruvate (R00226, EC 2.2.1.6). Catalysed by acetolactate synthase I/III small subunit: ilvN (AB8619_13020).
(2) (S)-2-Acetolactate <=> 3-Hydroxy-3-methyl-2-oxobutanoic acid (R05071, EC 1.1.1.86). Catalysed by ketol-acid reductoisomerase: ilvC (AB8619_13015).
(3) 3-Hydroxy-3-methyl-2-oxobutanoic acid <=> (R)-2,3-Dihydroxy-3-methylbutanoate. (R)-2,3-Dihydroxy-3-methylbutanoate + NADP+ <=> 3-Hydroxy-3-methyl-2-oxobutanoic acid + NADPH + H+ (R04440, EC 1.1.1.86). Catalysed by ketol-acid reductoisomerase: ilvC.
  Alternative to steps 2-3: (S)-2-Acetolactate => (R)-2,3-Dihydroxy-3-methylbutanoate. (R)-2,3-Dihydroxy-3-methylbutanoate + NADP+ <=> (S)-2-Acetolactate + NADPH + H+ (R04439, EC 1.1.1.86). Catalysed by ketol-acid reductoisomerase: ilvC.
(4) (R)-2,3-Dihydroxy-3-methylbutanoate <=> 3-Methyl-2-oxobutanoic acid. (R)-2,3-Dihydroxy-3-methylbutanoate <=> 3-Methyl-2-oxobutanoic acid + H2O (R04441, EC 4.2.1.9). Catalysed by dihydroxy-acid dehydratase: ilvD (AB8619_01285).
(5) 3-Methyl-2-oxobutanoic acid <=> L-Valine. Reaction R01214.
(6) New starting compound: 2-Oxobutanoate <=> (S)-2-Aceto-2-hydroxybutanoate. Pyruvate + 2-Oxobutanoate <=> (S)-2-Aceto-2-hydroxybutanoate + CO2 (R08648, EC 2.2.1.6). Catalysed by acetolactate synthase I/III small subunit: ilvN.
(7) (S)-2-Aceto-2-hydroxybutanoate <=> (R)-3-Hydroxy-3-methyl-2-oxopentanoate (R05069, EC 1.1.1.86). Catalysed by ketol-acid reductoisomerase: ilvC.
(8) (R)-3-Hydroxy-3-methyl-2-oxopentanoate <=> (R)-2,3-Dihydroxy-3-methylpentanoate. (R)-2,3-Dihydroxy-3-methylpentanoate + NADP+ <=> (R)-3-Hydroxy-3-methyl-2-oxopentanoate + NADPH + H+ (R05068, EC 1.1.1.86). Catalysed by ketol-acid reductoisomerase: ilvC.
(9) (R)-2,3-Dihydroxy-3-methylpentanoate <=> (S)-3-Methyl-2-oxopentanoic acid. (R)-2,3-Dihydroxy-3-methylpentanoate <=> (S)-3-Methyl-2-oxopentanoic acid + H2O (R05070, EC 4.2.1.9). Catalysed by dihydroxy-acid dehydratase: ilvD.
(10) (S)-3-Methyl-2-oxopentanoic acid <=> L-Isoleucine. Reaction R02199.

Ornithine-ammonia cycle (module M00978, complete in this genome):
(1) Ammonia <=> L-Glutamine. ATP + L-Glutamate + Ammonia <=> ADP + Orthophosphate + L-Glutamine (R00253, EC 6.3.1.2). Catalysed by glutamine synthetase: glnII (AB8619_00785).
(2) L-Glutamine <=> Carbamoyl phosphate. 2 ATP + L-Glutamine + HCO3- + H2O <=> 2 ADP + Orthophosphate + L-Glutamate + Carbamoyl phosphate (R00575, EC 6.3.5.5). Catalysed by carbamoyl-phosphate synthase large subunit: carB (AB8619_09310); carbamoyl-phosphate synthase small subunit: carA (AB8619_09315).
(3) Carbamoyl phosphate <=> L-Citrulline. Carbamoyl phosphate + L-Ornithine <=> Orthophosphate + L-Citrulline (R01398, EC 2.1.3.3). Catalysed by ornithine carbamoyltransferase: argF (AB8619_09125).
(4) L-Citrulline <=> N-(L-Arginino)succinate. Reaction R01954.
(5) N-(L-Arginino)succinate <=> L-Arginine. N-(L-Arginino)succinate <=> Fumarate + L-Arginine (R01086, EC 4.3.2.1). Catalysed by argininosuccinate lyase: argH (AB8619_09110).
(6) L-Arginine <=> CO2 + Ammonia. Reaction R13308.

Pantothenate biosynthesis, valine/L-aspartate => pantothenate (module M00119, complete in this genome):
(1) L-Valine <=> 3-Methyl-2-oxobutanoic acid. Reaction R01214.
(2) 3-Methyl-2-oxobutanoic acid <=> 2-Dehydropantoate. 5,10-Methylenetetrahydrofolate + 3-Methyl-2-oxobutanoic acid + H2O <=> Tetrahydrofolate + 2-Dehydropantoate (R01226, EC 2.1.2.11). Catalysed by 3-methyl-2-oxobutanoate hydroxymethyltransferase: panB (AB8619_18115).
(3) 2-Dehydropantoate <=> (R)-Pantoate. Reaction R02472.
(4) New starting compound: L-Aspartate <=> beta-Alanine. L-Aspartate <=> beta-Alanine + CO2 (R00489, EC 4.1.1.11). Catalysed by aspartate 1-decarboxylase: panD (AB8619_02100).
(5) (R)-Pantoate + beta-Alanine <=> Pantothenate. ATP + (R)-Pantoate + beta-Alanine <=> AMP + Diphosphate + Pantothenate (R02473, EC 6.3.2.1). Catalysed by pantoate--beta-alanine ligase: panC (AB8619_02095).

Leucine biosynthesis, 2-oxoisovalerate => 2-oxoisocaproate (module M00432, complete in this genome):
(1) 3-Methyl-2-oxobutanoic acid + Acetyl-CoA <=> alpha-Isopropylmalate. alpha-Isopropylmalate + CoA <=> Acetyl-CoA + 3-Methyl-2-oxobutanoic acid + H2O (R01213, EC 2.3.3.13). Catalysed by 2-isopropylmalate synthase: cimA (AB8619_04165), leuA (AB8619_13285).
(2) alpha-Isopropylmalate <=> (2R,3S)-3-Isopropylmalate. alpha-Isopropylmalate <=> 2-Isopropylmaleate + H2O (R03968, EC 4.2.1.33). Catalysed by 3-isopropylmalate/(R)-2-methylmalate dehydratase large subunit: leuC (AB8619_04130); 3-isopropylmalate/(R)-2-methylmalate dehydratase small subunit: leuD (AB8619_04125). Then: (2R,3S)-3-Isopropylmalate <=> 2-Isopropylmaleate + H2O (R04001, EC 4.2.1.33). Catalysed by 3-isopropylmalate/(R)-2-methylmalate dehydratase large subunit: leuC; 3-isopropylmalate/(R)-2-methylmalate dehydratase small subunit: leuD.
(3) (2R,3S)-3-Isopropylmalate => 4-Methyl-2-oxopentanoate. Reaction R04426 then R01652.

Heme biosynthesis, plants and bacteria, glutamate => heme (module M00121, partly present):
(1) L-Glutamate <=> L-Glutamyl-tRNA(Glu). tRNA(Glu) + L-Glutamate + ATP <=> L-Glutamyl-tRNA(Glu) + Diphosphate + AMP (R05578, EC 6.1.1.17). Catalysed by glutamyl-tRNA synthetase: gltX (AB8619_04185), gluQRS (AB8619_19655).
(2) L-Glutamyl-tRNA(Glu) <=> (S)-4-Amino-5-oxopentanoate. L-Glutamyl-tRNA(Glu) + NADPH + H+ <=> (S)-4-Amino-5-oxopentanoate + tRNA(Glu) + NADP+ (R04109, EC 1.2.1.70). Catalysed by glutamyl-tRNA reductase: hemA (AB8619_16680).
(3) (S)-4-Amino-5-oxopentanoate <=> 5-Aminolevulinate. 5-Aminolevulinate <=> (S)-4-Amino-5-oxopentanoate (R02272, EC 5.4.3.8). Catalysed by glutamate-1-semialdehyde 2,1-aminomutase: AB8619_01005.
(4) 5-Aminolevulinate <=> Porphobilinogen. 2 5-Aminolevulinate <=> Porphobilinogen + 2 H2O (R00036, EC 4.2.1.24). Catalysed by porphobilinogen synthase: hemB (AB8619_16640).
(5) Porphobilinogen <=> Hydroxymethylbilane. 4 Porphobilinogen + H2O <=> Hydroxymethylbilane + 4 Ammonia (R00084, EC 2.5.1.61). Catalysed by hydroxymethylbilane synthase: hemC (AB8619_16675).
(6) Hydroxymethylbilane <=> Uroporphyrinogen III. Reaction R03165.
(7) Uroporphyrinogen III <=> Coproporphyrinogen III. Uroporphyrinogen III <=> Coproporphyrinogen III + 4 CO2 (R03197, EC 4.1.1.37). Catalysed by uroporphyrinogen decarboxylase: hemE (AB8619_02825).
(8) Coproporphyrinogen III <=> Protoporphyrinogen IX. Reaction R03220 or R06895.
(9) Protoporphyrinogen IX <=> Protoporphyrin. Protoporphyrinogen IX + 3 Oxygen <=> Protoporphyrin + 3 Hydrogen peroxide (R03222, EC 1.3.3.4). Catalysed by protoporphyrinogen/coproporphyrinogen III oxidase: hemG (AB8619_02820).
(10) Protoporphyrin <=> Heme. Reaction R00310.

Histidine biosynthesis, PRPP => histidine (module M00026, partly present):
(1) 5-Phospho-alpha-D-ribose 1-diphosphate <=> 1-(5-Phospho-D-ribosyl)-ATP. 1-(5-Phospho-D-ribosyl)-ATP + Diphosphate <=> ATP + 5-Phospho-alpha-D-ribose 1-diphosphate (R01071, EC 2.4.2.17). Catalysed by ATP phosphoribosyltransferase: hisG (AB8619_09210).
(2) 1-(5-Phospho-D-ribosyl)-ATP <=> Phosphoribosyl-AMP. Reaction R04035.
(3) Phosphoribosyl-AMP <=> 5-(5-Phospho-D-ribosylaminoformimino)-1-(5-phosphoribosyl)-imidazole-4-carboxamide. Phosphoribosyl-AMP + H2O <=> 5-(5-Phospho-D-ribosylaminoformimino)-1-(5-phosphoribosyl)-imidazole-4-carboxamide (R04037, EC 3.5.4.19). Catalysed by phosphoribosyl-AMP cyclohydrolase: hisI (AB8619_06805).
(4) 5-(5-Phospho-D-ribosylaminoformimino)-1-(5-phosphoribosyl)-imidazole-4-carboxamide <=> N-(5'-Phospho-D-1'-ribulosylformimino)-5-amino-1-(5''-phospho-D-ribosyl)-4-imidazolecarboxamide (R04640, EC 5.3.1.16). Catalysed by phosphoribosylformimino-5-aminoimidazole carboxamide ribotide isomerase: AB8619_06770.
(5) N-(5'-Phospho-D-1'-ribulosylformimino)-5-amino-1-(5''-phospho-D-ribosyl)-4-imidazolecarboxamide <=> D-erythro-1-(Imidazol-4-yl)glycerol 3-phosphate. N-(5'-Phospho-D-1'-ribulosylformimino)-5-amino-1-(5''-phospho-D-ribosyl)-4-imidazolecarboxamide + L-Glutamine <=> D-erythro-1-(Imidazol-4-yl)glycerol 3-phosphate + 1-(5'-Phosphoribosyl)-5-amino-4-imidazolecarboxamide + L-Glutamate (R04558, EC 4.3.2.10). Catalysed by imidazole glycerol-phosphate synthase subunit HisF: hisF (AB8619_06775); imidazole glycerol-phosphate synthase subunit HisH: hisH (AB8619_06765).
(6) D-erythro-1-(Imidazol-4-yl)glycerol 3-phosphate <=> 3-(Imidazol-4-yl)-2-oxopropyl phosphate. Reaction R03457.
(7) 3-(Imidazol-4-yl)-2-oxopropyl phosphate <=> L-Histidinol phosphate. Reaction R03243.
(8) L-Histidinol phosphate <=> L-Histidinol. Reaction R03013.
(9) L-Histidinol <=> L-Histidinal. L-Histidinol + NAD+ <=> L-Histidinal + NADH + H+ (R03012, EC 1.1.1.23). Catalysed by histidinol dehydrogenase: hisD (AB8619_06750).
(10) L-Histidinal <=> L-Histidine. L-Histidinal + H2O + NAD+ <=> L-Histidine + NADH + H+ (R01163, EC 1.1.1.23). Catalysed by histidinol dehydrogenase: hisD.

Lysine biosynthesis, DAP aminotransferase pathway, aspartate => lysine (module M00527, partly present):
(1) L-Aspartate <=> 4-Phospho-L-aspartate. Reaction R00480.
(2) 4-Phospho-L-aspartate <=> L-Aspartate 4-semialdehyde. Reaction R02291.
(3) L-Aspartate 4-semialdehyde <=> (2S,4S)-4-Hydroxy-2,3,4,5-tetrahydrodipicolinate. L-Aspartate 4-semialdehyde + Pyruvate <=> (2S,4S)-4-Hydroxy-2,3,4,5-tetrahydrodipicolinate + H2O (R10147, EC 4.3.3.7). Catalysed by 4-hydroxy-tetrahydrodipicolinate synthase: dapA (AB8619_05755).
(4) (2S,4S)-4-Hydroxy-2,3,4,5-tetrahydrodipicolinate <=> 2,3,4,5-Tetrahydrodipicolinate. 2,3,4,5-Tetrahydrodipicolinate + NAD+ + H2O <=> (2S,4S)-4-Hydroxy-2,3,4,5-tetrahydrodipicolinate + NADH + H+ (R04198, EC 1.17.1.8). Catalysed by 4-hydroxy-tetrahydrodipicolinate reductase: dapB (AB8619_05640). Alternatively: 2,3,4,5-Tetrahydrodipicolinate + NADP+ + H2O <=> (2S,4S)-4-Hydroxy-2,3,4,5-tetrahydrodipicolinate + NADPH + H+ (R04199, EC 1.17.1.8). Catalysed by 4-hydroxy-tetrahydrodipicolinate reductase: dapB.
(5) 2,3,4,5-Tetrahydrodipicolinate <=> LL-2,6-Diaminoheptanedioate. Reaction R07613.
(6) LL-2,6-Diaminoheptanedioate <=> meso-2,6-Diaminoheptanedioate (R02735, EC 5.1.1.7). Catalysed by diaminopimelate epimerase: dapF (AB8619_05825).
(7) meso-2,6-Diaminoheptanedioate <=> L-Lysine. meso-2,6-Diaminoheptanedioate <=> L-Lysine + CO2 (R00451, EC 4.1.1.20). Catalysed by diaminopimelate decarboxylase: lysA (AB8619_13930).

C10-C20 isoprenoid biosynthesis, bacteria (module M00364, partly present):
(1) Dimethylallyl diphosphate + Isopentenyl diphosphate <=> Geranyl diphosphate. Dimethylallyl diphosphate + Isopentenyl diphosphate <=> Diphosphate + Geranyl diphosphate (R01658, EC 2.5.1.1). Catalysed by geranylgeranyl diphosphate synthase, type I: AB8619_00085.
(2) Geranyl diphosphate + Isopentenyl diphosphate <=> trans,trans-Farnesyl diphosphate. Geranyl diphosphate + Isopentenyl diphosphate <=> Diphosphate + trans,trans-Farnesyl diphosphate (R02003, EC 2.5.1.10). Catalysed by geranylgeranyl diphosphate synthase, type I: AB8619_00085.
(3) trans,trans-Farnesyl diphosphate + Isopentenyl diphosphate <=> Geranylgeranyl diphosphate. trans,trans-Farnesyl diphosphate + Isopentenyl diphosphate <=> Diphosphate + Geranylgeranyl diphosphate (R02061, EC 2.5.1.29). Catalysed by geranylgeranyl diphosphate synthase, type I: AB8619_00085.

Further reactions:
  3-Oxo-OPC8-CoA <=> OPC6-CoA. OPC6-CoA + Acetyl-CoA <=> CoA + 3-Oxo-OPC8-CoA (R07891, EC 2.3.1.16). Catalysed by acetyl-CoA acyltransferase: AB8619_00160.
  3-Oxo-OPC6-CoA <=> OPC4-CoA. OPC4-CoA + Acetyl-CoA <=> CoA + 3-Oxo-OPC6-CoA (R07895, EC 2.3.1.16). Catalysed by acetyl-CoA acyltransferase: AB8619_00160.
  3-Oxo-OPC4-CoA <=> (+)-7-Isojasmonic acid CoA. (+)-7-Isojasmonic acid CoA + Acetyl-CoA <=> CoA + 3-Oxo-OPC4-CoA (R07899, EC 2.3.1.16). Catalysed by acetyl-CoA acyltransferase: AB8619_00160.
  15-cis-Phytoene <=> all-trans-Phytofluene. 15-cis-Phytoene + Acceptor <=> all-trans-Phytofluene + Reduced acceptor (R09692, EC 1.3.99.28, 1.3.99.29, 1.3.99.31). Catalysed by phytoene desaturase: crtI (AB8619_00080).
  all-trans-Phytofluene <=> all-trans-zeta-Carotene. all-trans-Phytofluene + Acceptor <=> all-trans-zeta-Carotene + Reduced acceptor (R04787, EC 1.3.99.28, 1.3.99.29, 1.3.99.31). Catalysed by phytoene desaturase: crtI.
  all-trans-zeta-Carotene <=> all-trans-Neurosporene. all-trans-zeta-Carotene + Reduced acceptor + Oxygen <=> all-trans-Neurosporene + 2 H2O + Acceptor (R04798, EC 1.3.99.26, 1.3.99.28, 1.3.99.31). Catalysed by phytoene desaturase: crtI.
  all-trans-Neurosporene <=> Lycopene. all-trans-Neurosporene + Reduced acceptor + Oxygen <=> Lycopene + Acceptor + 2 H2O (R04800, EC 1.3.99.26, 1.3.99.31). Catalysed by phytoene desaturase: crtI.
  Acetyl-CoA <=> Acetoacetyl-CoA. 2 Acetyl-CoA <=> CoA + Acetoacetyl-CoA (R00238, EC 2.3.1.16). Catalysed by acetyl-CoA acyltransferase: AB8619_00160.
  (5S,6S)-6-Amino-5-hydroxycyclohexa-1,3-diene-1-carboxylate <=> (1R,6S)-6-Amino-5-oxocyclohex-2-ene-1-carboxylate (R09707, EC 5.3.3.17). Catalysed by trans-2,3-dihydro-3-hydroxyanthranilate isomerase: AB8619_01880.
  Isochorismate <=> 2-Succinyl-5-enolpyruvyl-6-hydroxy-3-cyclohexene-1-carboxylate. Isochorismate + 2-Oxoglutarate <=> 2-Succinyl-5-enolpyruvyl-6-hydroxy-3-cyclohexene-1-carboxylate + CO2 (R08165, EC 2.2.1.9). Catalysed by 2-succinyl-5-enolpyruvyl-6-hydroxy-3-cyclohexene-1-carboxylate synthase: menD (AB8619_06685).
  (1R,6R)-6-Hydroxy-2-succinylcyclohexa-2,4-diene-1-carboxylate <=> 2-Succinylbenzoate. 2-Succinylbenzoate + H2O <=> (1R,6R)-6-Hydroxy-2-succinylcyclohexa-2,4-diene-1-carboxylate (R04031, EC 4.2.1.113). Catalysed by o-succinylbenzoate synthase: menC (AB8619_18880).
  Glyoxylate + L-Glutamate <=> 2-Oxoglutarate + Glycine. Glycine + 2-Oxoglutarate <=> Glyoxylate + L-Glutamate (R00372, EC 2.6.1.-). Catalysed by 2-aminoadipate transaminase: AB8619_07640.
  Glycine <=> L-Serine. 5,10-Methylenetetrahydrofolate + Glycine + H2O <=> Tetrahydrofolate + L-Serine (R00945, EC 2.1.2.1). Catalysed by glycine hydroxymethyltransferase: glyA (AB8619_13835).
  Glycine <=> Ammonia. Glycine + Tetrahydrofolate + NAD+ <=> 5,10-Methylenetetrahydrofolate + Ammonia + CO2 + NADH + H+ (R01221, EC 1.4.1.27). Catalysed by glycine cleavage system P protein (glycine dehydrogenase): gcvP (AB8619_08645); dihydrolipoyl dehydrogenase: lpdA (AB8619_12900); glycine cleavage system T protein (aminomethyltransferase): gcvT (AB8619_08710); glycine cleavage system H protein: gcvH (AB8619_08740).
  2,5-Diamino-6-(5-phospho-D-ribosylamino)pyrimidin-4(3H)-one <=> 5-Amino-6-(5'-phosphoribosylamino)uracil. 2,5-Diamino-6-(5-phospho-D-ribosylamino)pyrimidin-4(3H)-one + H2O <=> 5-Amino-6-(5'-phosphoribosylamino)uracil + Ammonia (R03459, EC 3.5.4.26). Catalysed by diaminohydroxyphosphoribosylaminopyrimidine deaminase / 5-amino-6-(5-phosphoribosylamino)uracil reductase: ribD (AB8619_09230).
  5-Amino-6-(5'-phosphoribosylamino)uracil <=> 5-Amino-6-(5'-phospho-D-ribitylamino)uracil. 5-Amino-6-(5'-phospho-D-ribitylamino)uracil + NADP+ <=> 5-Amino-6-(5'-phosphoribosylamino)uracil + NADPH + H+ (R03458, EC 1.1.1.193). Catalysed by diaminohydroxyphosphoribosylaminopyrimidine deaminase / 5-amino-6-(5-phosphoribosylamino)uracil reductase: ribD.
  5-Amino-6-(1-D-ribitylamino)uracil + L-3,4-Dihydroxybutan-2-one 4-phosphate <=> 6,7-Dimethyl-8-(D-ribityl)lumazine. 5-Amino-6-(1-D-ribitylamino)uracil + L-3,4-Dihydroxybutan-2-one 4-phosphate <=> 6,7-Dimethyl-8-(D-ribityl)lumazine + 2 H2O + Orthophosphate (R04457, EC 2.5.1.78). Catalysed by 6,7-dimethyl-8-ribityllumazine synthase: ribH (AB8619_09215).
  D-Glyceraldehyde 3-phosphate + Pyruvate <=> 1-Deoxy-D-xylulose 5-phosphate. Pyruvate + D-Glyceraldehyde 3-phosphate <=> 1-Deoxy-D-xylulose 5-phosphate + CO2 (R05636, EC 2.2.1.7). Catalysed by 1-deoxy-D-xylulose-5-phosphate synthase: dxs (AB8619_03285).
  2-Phospho-4-(cytidine 5'-diphospho)-2-C-methyl-D-erythritol <=> 2-C-Methyl-D-erythritol 2,4-cyclodiphosphate. 2-Phospho-4-(cytidine 5'-diphospho)-2-C-methyl-D-erythritol <=> 2-C-Methyl-D-erythritol 2,4-cyclodiphosphate + CMP (R05637, EC 4.6.1.12). Catalysed by 2-C-methyl-D-erythritol 2,4-cyclodiphosphate synthase: ispF (AB8619_02270).
  2-C-Methyl-D-erythritol 2,4-cyclodiphosphate <=> 1-Hydroxy-2-methyl-2-butenyl 4-diphosphate. 2-C-Methyl-D-erythritol 2,4-cyclodiphosphate + 2 Reduced ferredoxin <=> 1-Hydroxy-2-methyl-2-butenyl 4-diphosphate + H2O + 2 Oxidized ferredoxin (R08689, EC 1.17.7.1). Catalysed by (E)-4-hydroxy-3-methylbut-2-enyl-diphosphate synthase: ispG (AB8619_05500).
  2-C-Methyl-D-erythritol 2,4-cyclodiphosphate <=> 1-Hydroxy-2-methyl-2-butenyl 4-diphosphate. 1-Hydroxy-2-methyl-2-butenyl 4-diphosphate + H2O + Oxidized flavodoxin <=> 2-C-Methyl-D-erythritol 2,4-cyclodiphosphate + Reduced flavodoxin (R10859, EC 1.17.7.3). Catalysed by (E)-4-hydroxy-3-methylbut-2-enyl-diphosphate synthase: ispG.
  Indoleglycerol phosphate <=> Indole. Indoleglycerol phosphate <=> Indole + D-Glyceraldehyde 3-phosphate (R02340, EC 4.2.1.20). Catalysed by tryptophan synthase alpha chain: trpA (AB8619_06845).
  L-Methionine <=> S-Adenosyl-L-methionine. Orthophosphate + Diphosphate + S-Adenosyl-L-methionine <=> ATP + L-Methionine + H2O (R00177, EC 2.5.1.6). Catalysed by S-adenosylmethionine synthetase: metK (AB8619_09270).
  Shikimate 3-phosphate <=> 5-O-(1-Carboxyvinyl)-3-phosphoshikimate. Phosphoenolpyruvate + Shikimate 3-phosphate <=> Orthophosphate + 5-O-(1-Carboxyvinyl)-3-phosphoshikimate (R03460, EC 2.5.1.19). Catalysed by 3-phosphoshikimate 1-carboxyvinyltransferase: aroA (AB8619_08845).
  5-O-(1-Carboxyvinyl)-3-phosphoshikimate <=> Chorismate. 5-O-(1-Carboxyvinyl)-3-phosphoshikimate <=> Chorismate + Orthophosphate (R01714, EC 4.2.3.5). Catalysed by chorismate synthase: aroC (AB8619_09370).
  L-Tryptophan <=> Tryptamine. L-Tryptophan <=> Tryptamine + CO2 (R00685, EC 4.1.1.105, 4.1.1.28). Catalysed by aromatic-L-amino-acid/L-tryptophan decarboxylase: AB8619_15850.
  Acetyl-CoA + Oxaloacetate <=> Citrate. Citrate + CoA <=> Acetyl-CoA + H2O + Oxaloacetate (R00351, EC 2.3.3.1). Catalysed by citrate synthase: AB8619_02900.
  Chorismate <=> Anthranilate. Chorismate + Ammonia <=> Anthranilate + Pyruvate + H2O (R00985, EC 4.1.3.27). Catalysed by anthranilate synthase component I: trpE (AB8619_06810).
  Chorismate <=> Anthranilate. Chorismate + L-Glutamine <=> Anthranilate + Pyruvate + L-Glutamate (R00986, EC 4.1.3.27). Catalysed by anthranilate synthase component I: trpE.
  1-(2-Carboxyphenylamino)-1-deoxy-D-ribulose 5-phosphate <=> Indoleglycerol phosphate. 1-(2-Carboxyphenylamino)-1-deoxy-D-ribulose 5-phosphate <=> Indoleglycerol phosphate + CO2 + H2O (R03508, EC 4.1.1.48). Catalysed by indole-3-glycerol phosphate synthase: trpC (AB8619_06830).
  Indoleglycerol phosphate <=> L-Tryptophan. L-Serine + Indoleglycerol phosphate <=> L-Tryptophan + D-Glyceraldehyde 3-phosphate + H2O (R02722, EC 4.2.1.20). Catalysed by tryptophan synthase alpha chain: trpA.
  L-Homoserine <=> O-Phospho-L-homoserine. ATP + L-Homoserine <=> ADP + O-Phospho-L-homoserine (R01771, EC 2.7.1.39). Catalysed by phosphoserine / homoserine phosphotransferase: thrH (AB8619_18830).
  O-Phospho-L-homoserine <=> L-Threonine. O-Phospho-L-homoserine + H2O <=> L-Threonine + Orthophosphate (R01466, EC 4.2.3.1). Catalysed by threonine synthase: thrC (AB8619_13915).
  dTDP-glucose <=> dTDP-4-oxo-6-deoxy-D-glucose. dTDP-glucose <=> dTDP-4-oxo-6-deoxy-D-glucose + H2O (R06513, EC 4.2.1.46). Catalysed by dTDP-glucose 4,6-dehydratase: rfbB (AB8619_12565).
  Prephenate <=> Phenylpyruvate. Prephenate <=> Phenylpyruvate + H2O + CO2 (R01373, EC 4.2.1.51). Catalysed by prephenate dehydratase: pheA (AB8619_19510).
  L-Arogenate <=> L-Phenylalanine. L-Arogenate <=> L-Phenylalanine + H2O + CO2 (R00691, EC 4.2.1.51). Catalysed by prephenate dehydratase: pheA.
  4,4'-Diaponeurosporenic acid <=> Glucosyl-4,4'-diaponeurosporenoate (R07655, EC 2.4.1.-). Catalysed by 4,4'-diaponeurosporenoate glycosyltransferase: AB8619_16865.
  L-Histidine => Hercynine. L-Histidine + 3 S-Adenosyl-L-methionine + H+ <=> Hercynine + 3 S-Adenosyl-L-homocysteine (R01169, EC 2.1.1.44). Catalysed by L-histidine Nalpha-methyltransferase: egtD (AB8619_14995).
  trans,trans-Farnesyl diphosphate <=> di-trans,poly-cis-Undecaprenyl diphosphate. trans,trans-Farnesyl diphosphate + 8 Isopentenyl diphosphate <=> di-trans,poly-cis-Undecaprenyl diphosphate + 8 Diphosphate (R06447, EC 2.5.1.31). Catalysed by undecaprenyl diphosphate synthase: uppS (AB8619_10775).
